One subsystem of Results_151006_Aerobic_0.25_iMM904_NADcorrected_1127_FTHFLm_Rintala_Aerobic_g_m_n_c (tlawrence3/Tasmanian-Devil), a genome-scale metabolic model of Saccharomyces cerevisiae S288C: 5 reactions.
The model file names no subsystems; reactions are grouped by the subsystem or pathway that their identifiers have in BiGG, VMH, KEGG or MetaCyc, so a group may be only a fragment of its pathway.

- 3 4 Hydroxyphenyl pyruvate => 3 4 Hydroxyphenyl lactate in the mitochondrion. 3  4 hydroxyphenyl  lactate formation (EC 1.1.1.222, 1.1.1.237), no gene assigned.
- 3 4 Hydroxyphenyl lactate => trans 4 Hydroxycinnamate in the mitochondrion. 4 hydroxycinnamate formation (EC 4.2.1.-), no gene assigned.
- trans 4 Hydroxycinnamate + Coenzyme_A => p coumaroyl CoA in the mitochondrion. P coumaroyl CoA formation (EC 6.2.1.12), no gene assigned.
- Coenzyme_A + p coumaroyl CoA => 4 hydroxybenoyl CoA + Acetyl_CoA in the mitochondrion. 4 hydroxybenzoyl CoA formation, no gene assigned.
- 4 hydroxybenoyl CoA => 4_Hydroxybenzoate + Coenzyme_A in the mitochondrion. 4 hydroxybenzoate formation (EC 3.1.2.23), no gene assigned.

Subsystem: Ubiquinone Biosynthesis